Reactions with no subsystem in Bradyrhizobium sp. (strain BTAi1 / ATCC BAA-1182) (part 1 of 9)
Subsystem of Path2Models BMID000000141758, a genome-scale metabolic model of Bradyrhizobium sp. (strain BTAi1 / ATCC BAA-1182). It holds 1028 reactions and 1212 genes.

1. R05062, EC 1.1.2.8, 1.1.99.8
   prop-2-ynal + pyrroloquinoline quinol(3-) <-> prop-2-yn-1-ol + pyrroloquinoline quinone  (intracellular)
   Genes: BBta_5502 or BBta_5964

2. hydrogen:ferredoxin oxidoreductase, EC 1.12.7.2, 1.12.99.-
   2 H(+) + reduced ferredoxin <-> oxidized ferredoxin + H2  (intracellular)
   Genes: BBta_1994 or MetaCyc_GJBR_465_MONOMER

3. Ferredoxin:NADP+ oxidoreductase, EC 1.18.1.2
   H(+) + 2 reduced ferredoxin + NADP(+) <-> 2 oxidized ferredoxin + NADPH  (intracellular)
   Genes: MetaCyc_GJBR_6366_MONOMER or MetaCyc_GJBR_7190_MONOMER

4. plastocyanin:ferredoxin oxidoreductase (light-dependent), EC 1.97.1.12
   reduced ferredoxin + an oxidized plastocyanin <-> oxidized ferredoxin + hnu + a reduced plastocyanin  (intracellular)

5. Alkanal,reduced-FMN:oxygen oxidoreductase (1-hydroxylating, luminescing), EC 1.14.14.3
   2 H(+) + H2O + hnu + flavin mononucleotide + fatty acid anion <-> FMNH2 + aldehyde + dioxygen  (intracellular)
   Genes: MetaCyc_GJBR_7211_MONOMER

6. MNXR37386_i, EC 1.1.2.7
   2 an oxidized cytochrome cL + a primary alcohol <-> 2 a reduced cytochrome cL + aldehyde  (intracellular)
   Genes: MetaCyc_GJBR_1167_MONOMER or MetaCyc_GJBR_3758_MONOMER or MetaCyc_GJBR_4618_MONOMER or MetaCyc_GJBR_4924_MONOMER or MetaCyc_GJBR_5260_MONOMER or MetaCyc_GJBR_5714_MONOMER

7. MNXR22524_i, EC 1.1.2.7
   2 H(+) + 2 a reduced cytochrome cL + formaldehyde <-> 2 an oxidized cytochrome cL + methanol  (intracellular)
   Genes: MetaCyc_GJBR_5714_MONOMER

8. methanol:hydrogen-peroxide oxidoreductase, EC 1.11.1.21, 1.11.1.6, 1.11.1.7
   2 H2O + formaldehyde <-> methanol + hydrogen peroxide  (intracellular)
   Genes: BBta_6719 or BBta_6389

9. MNXR21513_i, EC 3.1.1.85
   H(+) + a pimelyl-[acp] + methanol <-> a pimelyl-[acp] methyl ester + H2O  (intracellular)

10. MNXR21512_i, EC 1.3.1.10
   H(+) + an enoylpimelyl-[acp] methyl ester + NADPH <-> a pimelyl-[acp] methyl ester + NADP(+)  (intracellular)

11. RXN-14050
   1-pyrroline-3-hydroxy-5-carboxylate + NADP(+) + 2 H2O <-> NADPH + H(+) + 4-hydroxy-L-glutamate: C5H8NO5  (intracellular)
   Genes: MetaCyc_GJBR_5748_MONOMER

12. MNXR20356_i, EC 1.18.1.2
   H(+) + an oxidized flavodoxin + NADPH <-> a reduced flavodoxin + NADP(+)  (intracellular)
   Genes: MetaCyc_GJBR_6366_MONOMER or MetaCyc_GJBR_7190_MONOMER

13. MNXR24365_i
   H2O + dATP + an oxidized flavodoxin <-> ATP + a reduced flavodoxin  (intracellular)

14. RXN-13837
   7-oxoheptanoyl-[acyl-carrier-protein]: + an oxidized flavodoxin + H2O <-> a pimelyl-[acp] + a reduced flavodoxin + H(+)  (intracellular)

15. RXN-13834
   acyl-[acyl-carrier protein] + 2 a reduced flavodoxin + 3 dioxygen <-> a pimelyl-[acp] + an n-alkanal + 2 an oxidized flavodoxin + 3 H2O + H(+)  (intracellular)

16. MNXR37414_i, EC 2.3.1.47
   H(+) + a pimelyl-[acp] + L-alanine zwitterion <-> 8-amino-7-oxononanoic acid zwitterion + CO(2) + holo-[acyl-carrier protein]  (intracellular)
   Genes: MetaCyc_GJBR_2640_MONOMER

17. MNXR62885_i, EC 6.2.1.20
   diphosphate(3-) + AMP + a palmitoyl-[acp] <-> palmitate + ATP + holo-[acyl-carrier protein]  (intracellular)

18. MNXR62884_i, EC 6.2.1.20
   ATP + myristate + holo-[acyl-carrier protein] <-> diphosphate(3-) + AMP + a myristoyl-[acp]  (intracellular)

19. MNXR37202_i, EC 2.3.1.-
   (KDO)2-(palmitoleoyl-myristoyl)-lipid A + holo-[acyl-carrier protein] <-> a myristoyl-[acp] + (KDO)2-(palmitoleoyl)-lipid IVA  (intracellular)

20. MNXR37201_i, EC 2.3.1.-
   holo-[acyl-carrier protein] + Kdo2-lipid A(6-) <-> (KDO)2-(lauroyl)-lipid IVA + a myristoyl-[acp]  (intracellular)

21. MNXR23953_i, EC 1.3.1.9
   H(+) + NADH(2-) + a trans tetradec-2-enoyl-[acp] <-> a myristoyl-[acp] + NAD(+)  (intracellular)

22. MNXR37885_i, EC 2.3.1.41
   CO(2) + a 3-oxo-palmitoyl-[acp] + holo-[acyl-carrier protein] <-> a myristoyl-[acp] + a malonyl-[acp]  (intracellular)

23. MNXR23880_i, EC 1.3.1.39
   H(+) + NADPH + a trans tetradec-2-enoyl-[acp] <-> NADP(+) + a myristoyl-[acp]  (intracellular)
   Genes: MetaCyc_GJBR_651_MONOMER or MetaCyc_GJBR_915_MONOMER or MetaCyc_GJBR_935_MONOMER or MetaCyc_GJBR_2349_MONOMER or MetaCyc_GJBR_2781_MONOMER or MetaCyc_GJBR_3915_MONOMER or MetaCyc_GJBR_4189_MONOMER or MetaCyc_GJBR_6837_MONOMER or MetaCyc_GJBR_7189_MONOMER or MetaCyc_GJBR_7276_MONOMER

24. MNXR63797_i, EC 2.3.1.41
   H(+) + a myristoyl-[acp] + malonyl-CoA <-> CoA + CO(2) + a 3-oxo-palmitoyl-[acp]  (intracellular)
   Genes: MetaCyc_GJBR_65_MONOMER or MetaCyc_GJBR_651_MONOMER or MetaCyc_GJBR_915_MONOMER or MetaCyc_GJBR_935_MONOMER or MetaCyc_GJBR_2349_MONOMER or MetaCyc_GJBR_2781_MONOMER or MetaCyc_GJBR_3352_MONOMER or MetaCyc_GJBR_3353_MONOMER or MetaCyc_GJBR_3644_MONOMER or MetaCyc_GJBR_3915_MONOMER or MetaCyc_GJBR_4189_MONOMER or MetaCyc_GJBR_4427_MONOMER or MetaCyc_GJBR_6837_MONOMER or MetaCyc_GJBR_7189_MONOMER or MetaCyc_GJBR_7276_MONOMER

25. MNXR23882_i, EC 1.1.1.100
   H(+) + NADPH + a 3-oxo-palmitoyl-[acp] <-> an (R)-3-hydroxypalmitoyl-[acp] + NADP(+)  (intracellular)

26. MNXR20008_i, EC 4.2.1.59
   H2O + a trans hexadecenoyl-[acp] <-> an (R)-3-hydroxypalmitoyl-[acp]  (intracellular)

27. MNXR49847_i, EC 1.6.5.10
   H(+) + an electron-transfer-related quinone + NADPH <-> NADP(+) + an electron-transfer-related quinol  (intracellular)

28. MNXR49865_i, EC 1.1.5.3
   glycerone phosphate + an electron-transfer-related quinol <-> an electron-transfer-related quinone + sn-glycerol 3-phosphate(2-)  (intracellular)
   Genes: MetaCyc_GJBR_2126_MONOMER or MetaCyc_GJBR_3076_MONOMER or MetaCyc_GJBR_6557_MONOMER

29. MNXR49357_i, EC 1.8.5.4
   an electron-transfer-related quinone + hydrogen sulfide <-> intracellular S0 + an electron-transfer-related quinol  (intracellular)
   Genes: MetaCyc_GJBR_3546_MONOMER

30. MNXR23095_i
   glutathione + intracellular S0 <-> S-sulfanylglutathionate(1-)  (intracellular)

31. MNXR24790_i
   elemental sulfur + glutathione <-> S-sulfanylglutathionate(1-)  (intracellular)

32. MNXR24786_i
   6 H(+) + 4 Fe(2+) + glutathione + HSO(3)(-) <-> H(+) + 4 Fe(3+) + 3 H2O + S-sulfanylglutathionate(1-)  (intracellular)

33. MNXR37333_i
   2 H(+) + 2 S-sulfanylglutathionate(1-) <-> bisorganyltrisulfane + hydrogen sulfide  (intracellular)

34. MNXR37787_i
   H(+) + poly(sulfide) macromolecule <-> elemental sulfur + hydrogen sulfide  (intracellular)

35. MNXR63457_i, EC 1.8.2.3
   2 H(+) + 2 a reduced c-type cytochrome + elemental sulfur <-> 2 ferricytochrome c + hydrogen sulfide  (intracellular)
   Genes: MetaCyc_GJBR_2631_MONOMER

36. MNXR63083_i, EC 1.7.2.-
   3 H(+) + a reduced c-type cytochrome + nitric oxide <-> ferricytochrome c + hydroxylamine  (intracellular)

37. MNXR61976_i, EC 1.7.2.-
   H2O + 2 ferricytochrome c + hydroxylamine <-> 5 H(+) + nitrite + 2 a reduced c-type cytochrome  (intracellular)

38. MNXR62554_i, EC 1.7.2.4
   H2O + 2 ferricytochrome c + dinitrogen <-> 2 H(+) + 2 a reduced c-type cytochrome + dinitrogen oxide  (intracellular)
   Genes: MetaCyc_GJBR_5753_MONOMER

39. MNXR61915_i, EC 1.11.1.5
   2 H2O + 2 ferricytochrome c <-> 2 a reduced c-type cytochrome + hydrogen peroxide  (intracellular)
   Genes: MetaCyc_GJBR_6703_MONOMER or MetaCyc_GJBR_7205_MONOMER

40. MNXR61999_i, EC 1.1.2.3
   (S)-lactate + 2 ferricytochrome c <-> 2 a reduced c-type cytochrome + pyruvate  (intracellular)
   Genes: MetaCyc_GJBR_1741_MONOMER

41. MNXR61471_i, EC 1.7.2.2
   7 H(+) + nitrite + 6 a reduced c-type cytochrome <-> NH4(+) + 2 H2O + 6 ferricytochrome c  (intracellular)

42. MNXR61449_i, EC 1.10.2.2
   2 a reduced c-type cytochrome + L-glutamine residue <-> an ubiquinol + 2 ferricytochrome c  (intracellular)
   Genes: MetaCyc_GJBR_2202_MONOMER or MetaCyc_GJBR_7635_MONOMER

43. MNXR64189_i, EC 1.3.5.1
   succinate(2-) + L-glutamine residue <-> an ubiquinol + fumarate(2-)  (intracellular)
   Genes: MetaCyc_GJBR_221_MONOMER or MetaCyc_GJBR_222_MONOMER or MetaCyc_GJBR_223_MONOMER or MetaCyc_GJBR_224_MONOMER

44. MNXR61470_i, EC 1.5.5.1
   a reduced electron-transfer flavoprotein + L-glutamine residue <-> an ubiquinol + an oxidized electron-transfer flavoprotein  (intracellular)
   Genes: MetaCyc_GJBR_2244_MONOMER or MetaCyc_GJBR_5617_MONOMER

45. MNXR63940_i, EC 1.7.99.4
   nitrite + H2O + L-glutamine residue <-> an ubiquinol + nitrate  (intracellular)
   Genes: MetaCyc_GJBR_1788_MONOMER or MetaCyc_GJBR_1789_MONOMER or MetaCyc_GJBR_6545_MONOMER or MetaCyc_GJBR_1787_MONOMER

46. MNXR62271_i, EC 1.1.5.5
   ethanol + L-glutamine residue <-> an ubiquinol + acetaldehyde  (intracellular)
   Genes: MetaCyc_GJBR_1167_MONOMER or MetaCyc_GJBR_3758_MONOMER or MetaCyc_GJBR_4618_MONOMER or MetaCyc_GJBR_4924_MONOMER or MetaCyc_GJBR_5260_MONOMER

47. MNXR62394_i, EC 1.2.5.1
   H2O + pyruvate + L-glutamine residue <-> CO(2) + an ubiquinol + acetate  (intracellular)
   Genes: MetaCyc_GJBR_855_MONOMER

48. MNXR63948_i, EC 1.3.5.2, 1.3.99.11
   (S)-dihydroorotate + L-glutamine residue <-> an ubiquinol + orotate  (intracellular)
   Genes: MetaCyc_GJBR_759_MONOMER

49. MNXR62587_i, EC 1.10.3.10, 1.10.3.11
   5 H(+) + 2 H2O + 2 L-glutamine residue <-> 5 H(+) + 2 an ubiquinol + dioxygen  (intracellular)
   Genes: MetaCyc_GJBR_676_MONOMER or MetaCyc_GJBR_677_MONOMER

50. MNXR63906_i, EC 1.10.3.-
   4 H(+) + 2 H2O + 2 L-glutamine residue <-> 4 H(+) + 2 an ubiquinol + dioxygen  (intracellular)
   Genes: MetaCyc_GJBR_676_MONOMER or MetaCyc_GJBR_677_MONOMER

51. MNXR63912_i, EC 1.6.5.3, 1.6.5.9
   H(+) + NADH(2-) + L-glutamine residue <-> an ubiquinol + NAD(+)  (intracellular)
   Genes: MetaCyc_GJBR_1328_MONOMER or MetaCyc_GJBR_2524_MONOMER or MetaCyc_GJBR_3021_MONOMER

52. MNXR63907_i, EC 1.10.3.10
   8 H(+) + 2 H2O + 2 L-glutamine residue <-> 8 H(+) + 2 an ubiquinol + dioxygen  (intracellular)
   Genes: MetaCyc_GJBR_1946_MONOMER or MetaCyc_GJBR_1947_MONOMER or MetaCyc_GJBR_1948_MONOMER or MetaCyc_GJBR_1949_MONOMER or MetaCyc_GJBR_2616_MONOMER or MetaCyc_GJBR_2617_MONOMER or MetaCyc_GJBR_2618_MONOMER or MetaCyc_GJBR_3016_MONOMER

53. MNXR63900_i, EC 1.1.5.3
   L-glutamine residue + sn-glycerol 3-phosphate(2-) <-> an ubiquinol + glycerone phosphate  (intracellular)

54. MNXR62045_i, EC 1.6.5.3
   5 H(+) + NADH(2-) + L-glutamine residue <-> 4 H(+) + an ubiquinol + NAD(+)  (intracellular)
   Genes: MetaCyc_GJBR_1328_MONOMER or MetaCyc_GJBR_2524_MONOMER or MetaCyc_GJBR_3021_MONOMER or MetaCyc_GJBR_3863_MONOMER or MetaCyc_GJBR_4341_MONOMER or MetaCyc_GJBR_4342_MONOMER or MetaCyc_GJBR_4343_MONOMER or MetaCyc_GJBR_4344_MONOMER or MetaCyc_GJBR_4345_MONOMER or MetaCyc_GJBR_4346_MONOMER or MetaCyc_GJBR_4347_MONOMER or MetaCyc_GJBR_4348_MONOMER or MetaCyc_GJBR_4349_MONOMER or MetaCyc_GJBR_4351_MONOMER or MetaCyc_GJBR_4353_MONOMER or MetaCyc_GJBR_4354_MONOMER or MetaCyc_GJBR_4355_MONOMER or MetaCyc_GJBR_4356_MONOMER

55. MNXR21696_i, EC 2.1.1.64
   H(+) + an ubiquinol + S-adenosyl-L-homocysteine <-> S-adenosyl-L-methionine + a demethylated ubiquinol  (intracellular)
   Genes: MetaCyc_GJBR_872_MONOMER or MetaCyc_GJBR_7291_MONOMER

56. MNXR49698_i, EC 2.1.1.-
   S-adenosyl-L-homocysteine + a methylated methyl acceptor <-> S-adenosyl-L-methionine + a demethylated methyl acceptor  (intracellular)

57. MNXR24845_i, EC 2.1.1.33
   S-adenosyl-L-homocysteine + N7-methylguanine46 in tRNA <-> guanine46 in tRNA + S-adenosyl-L-methionine  (intracellular)
   Genes: MetaCyc_GJBR_51_MONOMER

58. S-adenosyl-L-methionine:tRNA 5-methylaminomethyl-2-thiouridine methyltransferase, EC 2.1.1.61
   H(+) + S-adenosyl-L-homocysteine + tRNA containing 5-methylaminomethyl-2-thiouridylate <-> S-adenosyl-L-methionine + a tRNA containing 5-aminomethyl-2-thiouridine  (intracellular)
   Genes: MetaCyc_GJBR_1804_MONOMER

59. MNXR9219_i, EC 2.1.1.196
   2 H(+) + S-adenosyl-L-methionine + cobalt-precorrin-7 <-> CO(2) + S-adenosyl-L-homocysteine + cobalt-precorrin-8x  (intracellular)
   Genes: MetaCyc_GJBR_2996_MONOMER

60. MNXR37818_i
   cobalt-precorrin-8x <-> cobyrinate  (intracellular)
   Genes: MetaCyc_GJBR_2992_MONOMER

61. MNXR63614_i, EC 6.3.5.11
   2 H2O + 2 ATP + 2 L-glutamine zwitterion + cobyrinate <-> 3 H(+) + 2 ADP + 2 L-glutamate + 2 phosphate + cob(II)yrinic acid a,c diamide(4-)  (intracellular)
   Genes: MetaCyc_GJBR_3000_MONOMER

62. MNXR62101_i, EC 1.16.8.1
   3 H(+) + flavin mononucleotide + 2 cob(I)yrinate a,c-diamide <-> FMNH2 + 2 cob(II)yrinic acid a,c diamide(4-)  (intracellular)
   Genes: MetaCyc_GJBR_3001_MONOMER

63. MNXR55404_i, EC 1.14.14.5
   H(+) + H2O + glycolaldehyde + flavin mononucleotide + HSO(3)(-) <-> 2-hydroxyethane-1-sulfonate + FMNH2 + dioxygen  (intracellular)
   Genes: MetaCyc_GJBR_1791_MONOMER or MetaCyc_GJBR_1897_MONOMER or MetaCyc_GJBR_2423_MONOMER or MetaCyc_GJBR_2457_MONOMER or MetaCyc_GJBR_2458_MONOMER or MetaCyc_GJBR_3038_MONOMER or MetaCyc_GJBR_3140_MONOMER or MetaCyc_GJBR_3148_MONOMER or MetaCyc_GJBR_4108_MONOMER or MetaCyc_GJBR_4593_MONOMER or MetaCyc_GJBR_4652_MONOMER

64. MNXR55407_i, EC 1.14.14.5
   H(+) + butanal + H2O + flavin mononucleotide + HSO(3)(-) <-> FMNH2 + dioxygen + butane-1-sulfonate  (intracellular)

65. nitrilotriacetate,FMNH2:oxygen oxidoreductase (glyoxylate-forming), EC 1.14.14.10
   H2O + ammoniodiacetate + flavin mononucleotide + glyoxylate <-> FMNH2 + dioxygen + nitrilotriacetate  (intracellular)
   Genes: MetaCyc_GJBR_3132_MONOMER or MetaCyc_GJBR_4532_MONOMER or MetaCyc_GJBR_4649_MONOMER

66. MNXR23444_i, EC 1.14.99.40
   H(+) + NADH(2-) + FMNH2 + dioxygen <-> 5,6-dimethylbenzimidazole + D-erythrose 4-phosphate(2-) + unknown + NAD(+)  (intracellular)
   Genes: MetaCyc_GJBR_3001_MONOMER

67. 2-Propyn-1-al:NAD+ oxidoreductase, EC 1.2.1.3
   H2O + prop-2-ynal + NAD(+) <-> 2 H(+) + NADH(2-) + propynoate  (intracellular)
   Genes: BBta_1249 or BBta_1974 or BBta_2411 or BBta_2831 or BBta_3841 or BBta_6489 or BBta_6715 or BBta_7827

68. pyruvate:NAD+ 2-oxidoreductase (CoA-acetylating), EC 1.2.1.-, 1.2.1.51, 1.2.4.1, 1.8.1.4, 2.3.1.12
   CoA + pyruvate + NAD(+) <-> NADH(2-) + CO(2) + acetyl-CoA(4-)  (intracellular)
   Genes: BBta_0398 or BBta_2830 or BBta_4459 or BBta_4460 or BBta_4462 or BBta_4463 or MetaCyc_GJBR_855_MONOMER

69. Acetyl-CoA:carbon-dioxide ligase (ADP-forming), EC 6.4.1.2
   acetyl-CoA(4-) + Carboxybiotin-carboxyl-carrier protein <-> malonyl-CoA(5-) + Holo-[carboxylase]  (intracellular)
   Genes: BBta_0095 or BBta_2437 or BBta_4215 or BBta_4216 or BBta_7576

70. biotin-carboxyl-carrier-protein:carbon-dioxide ligase (ADP-forming), EC 6.3.4.14
   ATP + bicarbonate + Holo-[carboxylase] <-> Carboxybiotin-carboxyl-carrier protein + ADP + phosphate  (intracellular)
   Genes: BBta_2437 or BBta_4216 or BBta_0095 or BBta_4215 or BBta_7576

71. Tetrahydrosarcinapterin + Acetyl-CoA <=> 5-Methyl-H4SPT + CoA + CO, EC 2.3.1.-
   5,6,7,8-tetrahydrosarcinapterin + acetyl-CoA(4-) <-> 5-methyltetrahydrosarcinapterin(4-) + CoA + carbon monoxide(1+)  (intracellular)
   Genes: BBta_0572 or BBta_0574 or BBta_1747 or BBta_1748 or BBta_1749 or BBta_1909 or BBta_1911 or BBta_2633 or BBta_2634 or BBta_2635 or BBta_3595 or BBta_3730 or BBta_3731 or BBta_3732 or BBta_5317 or BBta_5318 or BBta_5607 or BBta_6697

72. MNXR21332_i, EC 2.3.1.16
   CoA + 4-hydroxybenzoyl-acetyl-CoA <-> acetyl-CoA(4-) + 4-hydroxybenzoyl-CoA(4-)  (intracellular)
   Genes: MetaCyc_GJBR_3096_MONOMER or MetaCyc_GJBR_3400_MONOMER or MetaCyc_GJBR_7330_MONOMER

73. MNXR19372_i, EC 2.3.1.128
   CoA + a ribosomal protein-N-acetyl-L-alanine <-> acetyl-CoA(4-) + a ribosomal protein-L-alanine  (intracellular)
   Genes: MetaCyc_GJBR_807_MONOMER or MetaCyc_GJBR_41_MONOMER

74. MNXR63950_i, EC 2.3.1.16, 2.3.1.n11
   CoA + 3-oxo-5,6-dehydrosuberyl-CoA <-> acetyl-CoA(4-) + 2,3-dehydroadipyl-CoA  (intracellular)
   Genes: MetaCyc_GJBR_7330_MONOMER

75. MNXR63951_i, EC 4.2.1.17
   H2O + 2,3-dehydroadipyl-CoA <-> 3-hydroxyadipyl-CoA  (intracellular)
   Genes: MetaCyc_GJBR_717_MONOMER or MetaCyc_GJBR_1716_MONOMER or MetaCyc_GJBR_2377_MONOMER or MetaCyc_GJBR_2504_MONOMER or MetaCyc_GJBR_2510_MONOMER or MetaCyc_GJBR_2553_MONOMER or MetaCyc_GJBR_2667_MONOMER or MetaCyc_GJBR_2694_MONOMER or MetaCyc_GJBR_2775_MONOMER or MetaCyc_GJBR_2778_MONOMER or MetaCyc_GJBR_2783_MONOMER or MetaCyc_GJBR_2857_MONOMER or MetaCyc_GJBR_3407_MONOMER or MetaCyc_GJBR_3411_MONOMER or MetaCyc_GJBR_4388_MONOMER or MetaCyc_GJBR_4875_MONOMER or MetaCyc_GJBR_5039_MONOMER or MetaCyc_GJBR_5478_MONOMER or MetaCyc_GJBR_5487_MONOMER or MetaCyc_GJBR_6368_MONOMER or MetaCyc_GJBR_6807_MONOMER or MetaCyc_GJBR_6824_MONOMER or MetaCyc_GJBR_6833_MONOMER or MetaCyc_GJBR_7230_MONOMER or MetaCyc_GJBR_7232_MONOMER

76. MNXR63203_i
   H(+) + 3-hydroxyadipyl-CoA <-> 3,6-lactone of 3-hydroxyadinyl-CoA + H2O  (intracellular)

77. Acetyl-CoA:N-hydroxyarylamine O-acetyltransferase, EC 2.3.1.118
   CoA + N-acetoxyarylamine <-> an N-hydroxy-arylamine + acetyl-CoA(4-)  (intracellular)
   Genes: MetaCyc_GJBR_1313_MONOMER

78. RXN-13871
   3-amino-4-hydroxybenzaldehyde + acetyl-CoA(4-) <-> 3-acetylamino-4-hydroxybenzaldehyde: C9H9NO3 + CoA  (intracellular)
   Genes: MetaCyc_GJBR_1312_MONOMER

79. RXN-13870
   3-amino-4-hydroxybenzoate: C7H6NO3 + acetyl-CoA(4-) <-> 3-acetylamino-4-hydroxybenzoate: C9H8NO4 + CoA  (intracellular)
   Genes: MetaCyc_GJBR_1312_MONOMER

80. MNXR61888_i, EC 2.3.1.5
   aromatic amine + acetyl-CoA(4-) <-> CoA + N-phenylacetamide  (intracellular)
   Genes: MetaCyc_GJBR_1312_MONOMER

81. MNXR20687_i
   acetoacetate + L-3-aminobutanoyl-CoA(3-) <-> acetyl-CoA(4-) + (5S)-5-amino-3-oxohexanoic acid zwitterion  (intracellular)

82. acetyl-CoA:phosphinothricin N-acetyltransferase, EC 2.3.1.183
   H(+) + CoA + N-acetylphosphinatothricinate(2-) <-> acetyl-CoA(4-) + phosphinothricin(1-)  (intracellular)
   Genes: MetaCyc_GJBR_372_MONOMER or MetaCyc_GJBR_2976_MONOMER

83. MNXR63622_i
   acetate + succinyl-CoA <-> acetyl-CoA(4-) + succinate(2-)  (intracellular)
   Genes: MetaCyc_GJBR_2901_MONOMER

84. MNXR63113_i, EC 2.3.1.16
   CoA + 3-oxodecanoyl-CoA <-> acetyl-CoA(4-) + octanoyl-CoA(4-)  (intracellular)
   Genes: MetaCyc_GJBR_7330_MONOMER

85. Acetyl-CoA:kanamycin-B N6'-acetyltransferase, EC 2.3.1.82
   H(+) + CoA + N(6')-acetylkanamycin B(4+) <-> acetyl-CoA(4-) + kanamycin B(5+)  (intracellular)
   Genes: MetaCyc_GJBR_144_MONOMER

86. MNXR61847_i, EC 2.8.3.8
   acetate + a 2,3,4-saturated fatty acyl CoA <-> acetyl-CoA(4-) + fatty acid anion  (intracellular)
   Genes: MetaCyc_GJBR_6547_MONOMER

87. MNXR63930_i, EC 6.2.1.20
   ATP + fatty acid anion + holo-[acyl-carrier protein] <-> diphosphate(3-) + AMP + a 2,3,4-saturated fatty acyl-[acp]  (intracellular)
   Genes: MetaCyc_GJBR_5489_MONOMER

88. MNXR63931_i, EC 2.3.1.51
   a 1,2-diacylglycerol-3-phosphate + holo-[acyl-carrier protein] <-> 1-acyl-sn-glycerol 3-phosphate + a 2,3,4-saturated fatty acyl-[acp]  (intracellular)
   Genes: MetaCyc_GJBR_1134_MONOMER

89. acyl-ACP:1-acyl-sn-glycerol-3-phosphate 2-O-acyltransferase, EC 2.3.1.51
   a 1,2-diacylglycerol-3-phosphate + holo-[acyl-carrier protein] <-> 1-acyl-sn-glycerol 3-phosphate + acyl-[acyl-carrier protein]  (intracellular)
   Genes: MetaCyc_GJBR_1134_MONOMER

90. acyl-ACP:sn-glycerol-3-phosphate 1-O-acyltransferase, EC 2.3.1.15
   sn-glycerol 3-phosphate(2-) + acyl-[acyl-carrier protein] <-> 1-acyl-sn-glycerol 3-phosphate + holo-[acyl-carrier protein]  (intracellular)
   Genes: MetaCyc_GJBR_4428_MONOMER or MetaCyc_GJBR_4523_MONOMER

91. MNXR54932_i, EC 6.2.1.20
   ATP + laurate + holo-[acyl-carrier protein] <-> diphosphate(3-) + AMP + a dodecanoyl-[acp]  (intracellular)
   Genes: MetaCyc_GJBR_5489_MONOMER

92. MNXR23952_i, EC 1.3.1.9
   H(+) + NADH(2-) + a trans dodec-2-enoyl-[acp] <-> a dodecanoyl-[acp] + NAD(+)  (intracellular)

93. MNXR37884_i, EC 2.3.1.41
   CO(2) + a 3-oxo-myristoyl-[acp] + holo-[acyl-carrier protein] <-> a dodecanoyl-[acp] + a malonyl-[acp]  (intracellular)
   Genes: MetaCyc_GJBR_65_MONOMER or MetaCyc_GJBR_651_MONOMER or MetaCyc_GJBR_915_MONOMER or MetaCyc_GJBR_935_MONOMER or MetaCyc_GJBR_2349_MONOMER or MetaCyc_GJBR_2781_MONOMER or MetaCyc_GJBR_3352_MONOMER or MetaCyc_GJBR_3353_MONOMER or MetaCyc_GJBR_3644_MONOMER or MetaCyc_GJBR_3915_MONOMER or MetaCyc_GJBR_4189_MONOMER or MetaCyc_GJBR_4427_MONOMER or MetaCyc_GJBR_6837_MONOMER or MetaCyc_GJBR_7189_MONOMER or MetaCyc_GJBR_7276_MONOMER

94. MNXR62388_i, EC 2.3.1.180
   a 3-oxo-glutaryl-[acp] methyl ester + CoA + CO(2) <-> a malonyl-[acp] + malonyl-CoA methyl ester  (intracellular)

95. MNXR37931_i
   a cis-Δ3-decenoyl-[acp] + a malonyl-[acp] <-> a 3-oxo-cis-Δ5-dodecenoyl-[acp] + CO(2) + holo-[acyl-carrier protein]  (intracellular)

96. MNXR24130_i, EC 1.1.1.100
   H(+) + a 3-oxo-cis-Δ5-dodecenoyl-[acp] + NADPH <-> a 3R-hydroxy cis Δ5-dodecenoyl-[acp] + NADP(+)  (intracellular)
   Genes: MetaCyc_GJBR_218_MONOMER or MetaCyc_GJBR_266_MONOMER or MetaCyc_GJBR_845_MONOMER or MetaCyc_GJBR_903_MONOMER or MetaCyc_GJBR_1109_MONOMER or MetaCyc_GJBR_1127_MONOMER or MetaCyc_GJBR_1164_MONOMER or MetaCyc_GJBR_1166_MONOMER or MetaCyc_GJBR_1532_MONOMER or MetaCyc_GJBR_2023_MONOMER or MetaCyc_GJBR_3081_MONOMER or MetaCyc_GJBR_3382_MONOMER or MetaCyc_GJBR_3383_MONOMER or MetaCyc_GJBR_3415_MONOMER or MetaCyc_GJBR_3642_MONOMER or MetaCyc_GJBR_4468_MONOMER or MetaCyc_GJBR_4789_MONOMER or MetaCyc_GJBR_4828_MONOMER or MetaCyc_GJBR_6398_MONOMER or MetaCyc_GJBR_6611_MONOMER or MetaCyc_GJBR_6681_MONOMER or MetaCyc_GJBR_6682_MONOMER or MetaCyc_GJBR_6847_MONOMER or MetaCyc_GJBR_7303_MONOMER or MetaCyc_GJBR_7445_MONOMER

97. MNXR24131_i, EC 4.2.1.59
   a trans-Δ3-cis-Δ5-dodecenoyl-[acp] + H2O <-> a 3R-hydroxy cis Δ5-dodecenoyl-[acp]  (intracellular)

98. RXN-13774
   5-dehydro-L-gluconate: C6H9O7 + NADPH + H(+) <-> D-idonate: C6H11O7 + NADP(+)  (intracellular)

99. RXN0-7021
   2-dehydro-L-idonate + NADPH + H(+) <-> L-idonate + NADP(+)  (intracellular)

100. MNXR6719_i, EC 1.1.1.128, 1.1.1.264
   H(+) + NADPH + 5-dehydro-D-gluconate <-> L-idonate + NADP(+)  (intracellular)
   Genes: MetaCyc_GJBR_2037_MONOMER

101. MNXR21918_i, EC 1.1.1.264, 1.1.1.n8
   H(+) + NADH(2-) + 5-dehydro-D-gluconate <-> L-idonate + NAD(+)  (intracellular)
   Genes: MetaCyc_GJBR_2037_MONOMER

102. 2-Oxoglutarate dehydrogenase complex, EC 1.2.1.52, 1.2.4.2, 1.8.1.4, 2.3.1.61
   CoA + 2-oxoglutarate + NAD(+) <-> NADH(2-) + CO(2) + succinyl-CoA(5-)  (intracellular)
   Genes: BBta_0395 or BBta_0396 or BBta_0398 or BBta_4459 or BBta_6308 or BBta_6309

103. 2-oxoglutarate:[dihydrolipoyllysine-residue succinyltransferase]-lipoyllysine 2-oxidoreductase (decarboxylating, acceptor-succinylating), EC 1.2.4.2
   2 H(+) + 2-oxoglutarate + Enzyme N6-(lipoyl)lysine <-> CO(2) + [Dihydrolipoyllysine-residue succinyltransferase] S-succinyldihydrolipoyllysine  (intracellular)
   Genes: BBta_0395 or BBta_0396 or BBta_0398 or BBta_4459 or BBta_6308 or BBta_6309

104. R09094
   H(+) + formate <-> CO(2) + H2  (intracellular)
   Genes: BBta_3087 or BBta_3089 or BBta_3090 or BBta_3091 or BBta_6354

105. RXN-13158.c, EC 1.1.1.85
   NAD(+) + (2R,3S)-3-isopropylmalate(2-) <-> NADH(2-) + CO(2) + 4-methyl-2-oxopentanoate  (intracellular)
   Genes: BBta_0340 or BBta_2804 or MetaCyc_GJBR_332_MONOMER or MetaCyc_GJBR_2666_MONOMER

106. MNXR61998_i, EC 1.2.4.4
   H(+) + 4-methyl-2-oxopentanoate + an [apo BCAA dehydrogenase E2 protein] N6-lipoyl-L-lysine <-> a [apo BCAA dehydrogenase E2 protein] N6-S-[3-methylbutanoyl]dihydrolipoyl-L-lysine + CO(2)  (intracellular)

107. MNXR61993_i, EC 2.3.1.168
   a [apo BCAA dehydrogenase E2 protein] N6-S-[3-methylbutanoyl]dihydrolipoyl-L-lysine + CoA <-> an [apo BCAA dehydrogenase E2 protein] N6-dihydrolipoyl-L-lysine + isovaleryl-CoA  (intracellular)

108. MNXR19382_i, EC 2.3.1.168
   isobutyryl-CoA + an [apo BCAA dehydrogenase E2 protein] N6-dihydrolipoyl-L-lysine <-> an [apo BCAA dehydrogenase E2 protein] N6-S-[2-methylpropanoyl]dihydrolipoyl-L-lysine + CoA  (intracellular)

109. MNXR61463_i, EC 1.2.4.4
   H(+) + 3-methyl-2-oxobutanoate + an [apo BCAA dehydrogenase E2 protein] N6-lipoyl-L-lysine <-> an [apo BCAA dehydrogenase E2 protein] N6-S-[2-methylpropanoyl]dihydrolipoyl-L-lysine + CO(2)  (intracellular)

110. MNXR62047_i, EC 2.3.1.74
   3 H(+) + 4-coumaroyl-CoA + 3 malonyl-CoA <-> 4 CoA + 2',4,4',6'-tetrahydroxychalcone + 3 CO(2)  (intracellular)
   Genes: MetaCyc_GJBR_195_MONOMER

111. 3-methyl-2-oxobutanoate:NAD+ oxidoreductase (CoA-mehtylpropanoylating), EC 1.2.1.25
   CoA + 3-methyl-2-oxobutanoate + NAD(+) <-> NADH(2-) + CO(2) + isobutyryl-CoA  (intracellular)

112. MNXR22886_i, EC 4.1.1.72
   H(+) + 3-methyl-2-oxobutanoate <-> CO(2) + isobutyraldehyde  (intracellular)

113. MNXR22890_i, EC 1.1.1.1
   H(+) + NADH(2-) + isobutyraldehyde <-> isobutanol + NAD(+)  (intracellular)
   Genes: MetaCyc_GJBR_1167_MONOMER or MetaCyc_GJBR_3758_MONOMER or MetaCyc_GJBR_4618_MONOMER or MetaCyc_GJBR_4924_MONOMER or MetaCyc_GJBR_5260_MONOMER or MetaCyc_GJBR_236_MONOMER or MetaCyc_GJBR_2665_MONOMER or MetaCyc_GJBR_3455_MONOMER or MetaCyc_GJBR_3649_MONOMER or MetaCyc_GJBR_4321_MONOMER or MetaCyc_GJBR_5079_MONOMER or MetaCyc_GJBR_5133_MONOMER or MetaCyc_GJBR_5393_MONOMER or MetaCyc_GJBR_5505_MONOMER or MetaCyc_GJBR_5716_MONOMER or MetaCyc_GJBR_6844_MONOMER

114. L-Histidinol:NAD+ oxidoreductase, EC 1.1.1.23
   3 H(+) + 2 NADH(2-) + L-histidine zwitterion <-> L-histidinol(1+) + H2O + 2 NAD(+)  (intracellular)
   Genes: BBta_0897 or MetaCyc_GJBR_861_MONOMER

115. MNXR62107_i, EC 1.8.1.-
   H2O + NAD(+) + a primary alcohol <-> H(+) + NADH(2-) + alkyl hydroperoxide  (intracellular)
   Genes: MetaCyc_GJBR_5611_MONOMER

116. MNXR61450_i, EC 1.11.1.15
   [protein]-disulfide + H2O + a primary alcohol <-> alkyl hydroperoxide + 2 peptidyl-cysteine  (intracellular)
   Genes: MetaCyc_GJBR_914_MONOMER or MetaCyc_GJBR_4487_MONOMER or MetaCyc_GJBR_4708_MONOMER or MetaCyc_GJBR_5610_MONOMER

117. MNXR63926_i, EC 1.11.1.15
   thioredoxin + alkyl hydroperoxide <-> thioredoxin disulfide + H2O + a primary alcohol  (intracellular)
   Genes: MetaCyc_GJBR_914_MONOMER or MetaCyc_GJBR_4487_MONOMER or MetaCyc_GJBR_4708_MONOMER or MetaCyc_GJBR_5610_MONOMER

118. MNXR37387_i, EC 1.1.2.8
   a primary alcohol + 2 an oxidized cytochrome c550 <-> aldehyde + 2 a reduced cytochrome c550  (intracellular)
   Genes: MetaCyc_GJBR_1167_MONOMER or MetaCyc_GJBR_1934_MONOMER or MetaCyc_GJBR_3758_MONOMER or MetaCyc_GJBR_4618_MONOMER or MetaCyc_GJBR_4924_MONOMER or MetaCyc_GJBR_5260_MONOMER or MetaCyc_GJBR_5710_MONOMER

119. alcohol:azurin oxidoreductase, EC 1.1.9.1
   a primary alcohol + an oxidized azurin <-> aldehyde + a reduced azurin  (intracellular)
   Genes: MetaCyc_GJBR_1167_MONOMER or MetaCyc_GJBR_3758_MONOMER or MetaCyc_GJBR_4618_MONOMER or MetaCyc_GJBR_4924_MONOMER or MetaCyc_GJBR_5260_MONOMER

120. primary_alcohol:NADP+ oxidoreductase, EC 1.1.1.2, 1.1.1.71
   H(+) + aldehyde + NADPH <-> NADP(+) + a primary alcohol  (intracellular)
   Genes: MetaCyc_GJBR_1167_MONOMER or MetaCyc_GJBR_3758_MONOMER or MetaCyc_GJBR_4618_MONOMER or MetaCyc_GJBR_4924_MONOMER or MetaCyc_GJBR_5260_MONOMER

121. MNXR61891_i, EC 3.2.1.31
   acceptor beta-D-glucuronoside + H2O <-> a primary alcohol + D-glucuronate  (intracellular)

122. Glycerophosphodiester glycerophosphohydrolase, EC 3.1.4.46
   H2O + glycerol 1-phosphodiester <-> H(+) + sn-glycerol 3-phosphate(2-) + a primary alcohol  (intracellular)
   Genes: MetaCyc_GJBR_3567_MONOMER or MetaCyc_GJBR_7277_MONOMER or MetaCyc_GJBR_4547_MONOMER

123. phosphate-monoester phosphohydrolase, EC 3.1.3.1, 3.1.3.2
   a primary alcohol + phosphate <-> phosphate monoester (0) + H2O  (intracellular)
   Genes: MetaCyc_GJBR_242_MONOMER

124. MNXR37148_i, EC 3.8.1.5
   halide + a primary alcohol <-> 1-haloalkanes + H2O  (intracellular)
   Genes: MetaCyc_GJBR_1589_MONOMER or MetaCyc_GJBR_3244_MONOMER

125. Carboxylic-ester hydrolase, EC 3.1.1.1
   H(+) + fatty acid anion + a primary alcohol <-> carboxylic ester + H2O  (intracellular)
   Genes: MetaCyc_GJBR_1639_MONOMER or MetaCyc_GJBR_6916_MONOMER or MetaCyc_GJBR_2393_MONOMER

126. alkane,reduced-flavoprotein:oxygen oxidoreductase (RH-hydroxylating), EC 1.14.14.1
   H2O + an oxidized flavoprotein + a primary alcohol <-> a reduced flavoprotein + A + dioxygen  (intracellular)
   Genes: MetaCyc_GJBR_696_MONOMER or MetaCyc_GJBR_1538_MONOMER or MetaCyc_GJBR_2578_MONOMER or MetaCyc_GJBR_2702_MONOMER or MetaCyc_GJBR_5865_MONOMER or MetaCyc_GJBR_6387_MONOMER or MetaCyc_GJBR_6388_MONOMER or MetaCyc_GJBR_6445_MONOMER or MetaCyc_GJBR_7366_MONOMER or MetaCyc_GJBR_7541_MONOMER or MetaCyc_GJBR_268_MONOMER